One subsystem of Path2Models BMID000000142266, a genome-scale metabolic model of Halothece sp. (strain PCC 7418): 1 reaction and 3 genes.
The model assigns no subsystems; reactions are grouped by the KEGG pathway of their KEGG reaction, so a group may be only a fragment of its pathway. Arrows are two-way because the pipeline did not curate directions.

1. Urea amidohydrolase, EC 3.5.1.5
   2 H(+) + urea + H2O <=> CO(2) + 2 NH4(+)  (intracellular)
   Genes: PCC7418_1516 or PCC7418_1517 or PCC7418_1518

Genes: PCC7418_1516, PCC7418_1517, PCC7418_1518

Subsystem: Atrazine degradation